AGORA 1.03 Bacteroides pectinophilus ATCC 43243, a genome-scale metabolic model of Bacteroides pectinophilus ATCC 43243: subsystems with one or two reactions

- L-allysine → H2O + H+ + 1-piperideine-6-carboxylate in the cytosol. 2-Aminoadipate 6-semialdehyde (EC 1.2.1.31, 1.4.1.18), no gene assigned.
Subsystem: Tropane, piperidine and pyridine alkaloid biosynthesis

- acyl carrier protein + Acetyl-CoA ⇌ Acetyl-ACP + CoA in the cytosol. Acetyl Coenzyme A Acp Transacylase (EC 2.3.1.-, 2.3.1.179, 2.3.1.180), encoded by 483218.5.peg.2065 and 483218.5.peg.2070.
- acyl carrier protein + Malonyl-CoA ⇌ CoA + Malonyl-[acyl-carrier protein] in the cytosol. Malonyl Coenzyme A-Acp Transacylase (EC 2.3.1.-, 2.3.1.0, 2.3.1.39), encoded by 483218.5.peg.2067.
Subsystem: Fatty acid oxidation

- L-cysteinylglycine + H2O → L-cysteine + Glycine in the cytosol. Alanyl Aminopeptidase (Cys-Gly) (EC 3.4.11.1, 3.4.11.2, 3.4.11.23), encoded by 483218.5.peg.2135 or 483218.5.peg.2964 or 483218.5.peg.804 or 483218.5.peg.894.
Subsystem: Glutathione metabolism

- Carbamate + 2 H+ ⇌ CO2 + Ammonium in the cytosol. carbamate hydro-lyase, no gene assigned.
Subsystem: Nitrogen metabolism

- dTTP + D-Glucose 1-phosphate + H+ → dTDP-glucose(2-) + Diphosphate in the cytosol. Glucose-1-Phosphate Thymidylyltransferase (EC 2.7.7.24), encoded by 483218.5.peg.114.
- dTDP-glucose(2-) → dTDP-4-dehydro-6-deoxy-alpha-D-glucose(2-) + H2O in the cytosol. DTDPglucose 4, 6-Dehydratase (EC 4.2.1.46), encoded by 483218.5.peg.115.
Subsystem: Nucleotide sugar metabolism

- L-Glutamyl-tRNA(Glu) + H+ + NADPH → L-Glutamate 1-semialdehyde + NADP+ + tRNA (Glu) in the cytosol. glutamyl-tRNA reductase (EC 1.2.1.70), no gene assigned.
- ATP + L-glutamate(1-) + tRNA (Glu) → AMP + L-Glutamyl-tRNA(Glu) + Diphosphate in the cytosol. Glutamyl-tRNA synthetase (EC 6.1.1, 6.1.1.17, 6.1.1.24), encoded by 483218.5.peg.2242.
Subsystem: tRNA Charging

- CO2 + H2O ⇌ H+ + Bicarbonate in the cytosol. Carboxylic Acid Dissociation, no gene assigned.
Subsystem: Miscellaneous

- 390 H2O + H+ + pectins → 390 D-Galacturonate + 195 methanol in the extracellular space. Pectin degradation by extracellular endopolygalacturonase and pectinesterase, gut microbiota specific, no gene assigned.
Subsystem: Plant polysaccharide degradation

- H2O + Diphosphate → H+ + 2 phosphate in the cytosol. Inorganic Diphosphatase (EC 3.6.1.1), encoded by 483218.5.peg.803.
Subsystem: Oxidative phosphorylation

- 5-Hydroxyisourate + H2O ⇌ (R)-Allantoin + CO2 in the cytosol. RE3351C, no gene assigned.
Subsystem: Others

- ATP + GTP + H2O + sulfate → 5-adenylyl sulfate(2-) + GDP + phosphate + Diphosphate in the cytosol. Sulfate adenyltransferase (EC 2.7.7.4), encoded by 483218.5.peg.2470 and 483218.5.peg.2471.
- H+ + NADPH + Oxidized thioredoxin ⇌ NADP+ + Reduced thioredoxin in the cytosol. Thioredoxin reductase (EC 1.8.1.9), encoded by 483218.5.peg.2457 or 483218.5.peg.718.
Subsystem: Sulfur metabolism

- Hydrogen peroxide + Reduced thioredoxin → 2 H2O + Oxidized thioredoxin in the cytosol. hydrogen peroxide reductase (thioredoxin) (EC 1.11.1.15, 1.11.1.16), encoded by 483218.5.peg.2461 or 483218.5.peg.719.
Subsystem: ROS detoxification